filtered-Reactions.tbl (DriesClose/Validation-PaRMMoSaHN): ISOBILE-BIOSYN
Organism: an organism or community that the file does not name
8 reactions and 4 genes.

1. 3alpha-Hydroxy-5beta-cholanate:NAD+ oxidoreductase (rxn02890_c0), EC 1.1.1.52
   NAD + Lithocholate <=> H+ + NADH + 3-Oxo-5beta-cholanate  (cytosol)
   Genes: KDHFCO_01795 or KDHFCO_08510
   KEGG R04139; MetaNetX MNXR108682

2. lithocholate dehydrogenase (rxn23106_c0), EC 1.1.1.392
   NADP + Lithocholate <=> H+ + NADPH + 3-Oxo-5beta-cholanate  (cytosol)
   Genes: KDHFCO_09250

3. 3beta-hydroxycholanate 3-dehydrogenase (NAD+) forming isoLCA (rxn41954_c0), EC 1.1.1.357
   NAD + Isolithocholate <=> H+ + NADH + 3-Oxo-5beta-cholanate  (cytosol)
   Genes: KDHFCO_09150

4. 3beta-hydroxycholanate 3-dehydrogenase (NADP+) forming isoLCA (rxn42689_c0), EC 1.1.1.357
   NADP + Isolithocholate <=> H+ + NADPH + 3-Oxo-5beta-cholanate  (cytosol)
   Genes: KDHFCO_09150

5. 3beta-hydroxycholanate 3-dehydrogenase (NAD+) forming isoDCA (rxn42927_c0), EC 1.1.1.357
   NAD + 3beta,12alpha-dihydroxy-5beta-cholan-24-oate <=> H+ + NADH + (5beta,12alpha)-12-hydroxy-3-oxocholan-24-oate  (cytosol)
   Genes: KDHFCO_09150

6. 3alpha-hydroxycholanate dehydrogenase (NADP+) utilizing DCA (rxn44816_c0), EC 1.1.1.392
   NADP + Deoxycholate <=> H+ + NADPH + (5beta,12alpha)-12-hydroxy-3-oxocholan-24-oate  (cytosol)
   Genes: KDHFCO_09250

7. 3alpha-hydroxycholanate dehydrogenase (NAD+) utilizing DCA (rxn45097_c0)
   NAD + Deoxycholate <=> H+ + NADH + (5beta,12alpha)-12-hydroxy-3-oxocholan-24-oate  (cytosol)
   Genes: KDHFCO_01795 or KDHFCO_08510

8. 3beta-hydroxycholanate 3-dehydrogenase (NADP+) forming isoDCA (rxn48035_c0), EC 1.1.1.357
   NADP + 3beta,12alpha-dihydroxy-5beta-cholan-24-oate <=> H+ + NADPH + (5beta,12alpha)-12-hydroxy-3-oxocholan-24-oate  (cytosol)
   Genes: KDHFCO_09150